Cardiolipin Biosynthesis CL(10:0/21:0/i-22:0/i-22:0) (SMP0179097, PW180789)

Organism: Homo sapiens
Category: Metabolite Pathway / Metabolic

Description
Cardiolipin (CL) is an important component of the inner mitochondrial membrane where it constitutes about 20% of the total lipid composition. It is essential for the optimal function of numerous enzymes that are involved in mitochondrial energy metabolism (Wikipedia). Cardiolipin biosynthesis occurs mainly in the mitochondria, but there also exists an alternative synthesis route for CDP-diacylglycerol that takes place in the endoplasmic reticulum. This second route may supplement this pathway. All membrane-localized enzymes are coloured dark green in the image. First, dihydroxyacetone phosphate (or glycerone phosphate) from glycolysis is used by the cytosolic enzyme glycerol-3-phosphate dehydrogenase [NAD(+)] to synthesize sn-glycerol 3-phosphate. Second, the mitochondrial outer membrane enzyme glycerol-3-phosphate acyltransferase esterifies an acyl-group to the sn-1 position of sn-glycerol 3-phosphate to form 1-acyl-sn-glycerol 3-phosphate (lysophosphatidic acid or LPA). Third, the enzyme 1-acyl-sn-glycerol-3-phosphate acyltransferase converts LPA into phosphatidic acid (PA or 1,2-diacyl-sn-glycerol 3-phosphate) by esterifying an acyl-group to the sn-2 position of the glycerol backbone. PA is then transferred to the inner mitochondrial membrane to continue cardiolipin synthesis. Fourth, magnesium-dependent phosphatidate cytidylyltransferase catalyzes the conversion of PA into CDP-diacylglycerol. Fifth, CDP-diacylglycerol--glycerol-3-phosphate 3-phosphatidyltransferase synthesizes phosphatidylglycerophosphate (PGP). Sixth, phosphatidylglycerophosphatase and protein-tyrosine phosphatase dephosphorylates PGP to form phosphatidylglycerol (PG). Last, cardiolipin synthase catalyzes the synthesis of cardiolipin by transferring a phosphatidyl group from a second CDP-diacylglycerol to PG. It requires a divalent metal cation cofactor.

Reactions among these elements
1. Dihydroxyacetone phosphate + NADH => Glycerol 3-phosphate + NAD; enzyme: Glycerol-3-phosphate dehydrogenase [NAD(+)], cytoplasmic (GPD1)
2. Decanoyl-CoA + Glycerol 3-phosphate => Coenzyme A + LysoPA(10:0/0:0); enzyme: Glycerol-3-phosphate acyltransferase (GPAM), glycerol-3-phosphate acyltransferase
3. LysoPA(10:0/0:0) + Heneicosanoyl-CoA => Coenzyme A + PA(10:0/21:0); enzyme: 1-Acyl-sn-glycerol-3-phosphate acyltransferase epsilon

Proteins
Glycerol-3-phosphate dehydrogenase [NAD(+)], cytoplasmic (GPD1, P21695); 1-Acyl-sn-glycerol-3-phosphate acyltransferase epsilon (AGPAT5, Q9NUQ2); Phosphatidate cytidylyltransferase 2 (CDS2, O95674); CDP-diacylglycerol--glycerol-3-phosphate 3-phosphatidyltransferase, mitochondrial (PGS1, Q32NB8); Phosphatidylglycerophosphatase and protein-tyrosine phosphatase 1 (PTPMT1, Q8WUK0); Cardiolipin synthase (CRLS1, Q9UJA2); Glycerol-3-phosphate acyltransferase

Genes in the diagram
GPAM

Metabolites
CDP-DG(i-22:0/i-22:0); Coenzyme A; Cytidine monophosphate; Cytidine triphosphate; Decanoyl-CoA; Dihydroxyacetone phosphate; Glycerol 3-phosphate; Heneicosanoyl-CoA; Hydrogen Ion; LysoPA(10:0/0:0); NAD; NADH; PA(10:0/21:0); PG(16:0/16:0); Phosphate; Pyrophosphate; Water

References
PMID 16678169, PMID 21173190, PMID 22409430, PMID 18238778, PMID 16460752, PMID 24549054, PMID 7772607, PMID 14702039, PMID 17974005